Reactions with no subsystem in an organism or community that the file does not name
Subsystem of SRR9206286.asm1 (Gibbons-Lab/2021_microbiome_course_data), a genome-scale metabolic model of an organism or community that the file does not name. It holds 45 reactions and 34 genes.

- NADH + Phenylacetaldehyde <=> NAD+ + Phenylethyl alcohol in the cytosol. Aryl alcohol dehydrogenase, encoded by k141_62_116.
- 3'-Phosphoadenylylselenate + Reduced thioredoxin => 2 H+ + Adenosine 3',5'-bisphosphate + Selenite + Oxidized thioredoxin in the cytosol. Phosphoadenylyl selenate reductase  thioredoxin, encoded by k141_149_48 or k141_208_76.
- 5-amino-1-(5-phospho-D-ribosyl)imidazole + S-Adenosyl-L-methionine => 4-Amino-2-methyl-5-phosphomethylpyrimidine + Carbon monoxide + 5'-Deoxyadenosine + Formate + H+ + L-Methionine in the cytosol. Phosphomethylpyrimidine synthase, encoded by k141_104_6.
- 4-Amino-2-methyl-5-phosphomethylpyrimidine + ATP => 2-Methyl-4-amino-5-hydroxymethylpyrimidine diphosphate + ADP + H+ in the cytosol. 4-amino-5-hydroxymethyl-2-methylpyrimidine 5-phosphotransferase (ATP), no gene assigned.
- 0.000223 10-Formyltetrahydrofolate + 0.513689 L-Alanine + 0.000223 S-Adenosyl-L-methionine + 0.295792 L-Arginine + 0.241055 L-Asparagine + 0.241055 L-Aspartate + 54.1248 ATP + 0.005205 Calcium + 0.005205 Chloride + 0.000576 CoA + 0.0001 Co2+ + 0.133508 CTP + 0.000709 Copper + 0.09158 L-Cysteine + 0.026166 DATP + 0.027017 DCTP + 0.027017 DGTP + 0.026166 DTTP + 0.000223 FAD + 0.006715 Fe2+ + 0.007808 Iron (Fe3+) + 0.26316 L-Glutamine + 0.26316 L-Glutamate + 0.612638 Glycine + 0.215096 GTP + 48.6015 H2O + 0.094738 L-Histidine + 0.290529 L-Isoleucine + 0.195193 Potassium + 0.450531 L-Leucine + 0.343161 L-Lysine + 0.153686 L-Methionine + 0.008675 Magnesium + 0.000223 5,10-Methylenetetrahydrofolate + 0.000691 Manganese + 0.0001 Menaquinol 8 + 0.001831 NAD+ + 0.000447 NADP+ + 0.185265 L-Phenylalanine + 0.221055 L-Proline + 0.000223 Pyridoxal 5'-phosphate + 0.000223 Riboflavin C17H20N4O6 + 0.215792 L-Serine + 0.004338 Sulfate + 0.000223 5,6,7,8-Tetrahydrofolate + 0.000223 Thiamine diphosphate + 0.253687 L-Threonine + 0.056843 L-Tryptophan + 0.137896 L-Tyrosine + 0.1 Undecaprenyl-diphospho-N-acetylmuramoyl-(N-acetylglucosamine)-L-ala-D-glu-meso-2,6-diaminopimeloyl-D-ala-D-ala + 0.144104 UTP + 0.423162 L-Valine + 0.000341 Zinc => 53.95 ADP + 53.95 H+ + 53.9457 Phosphate + 0.773903 Diphosphate in the cytosol. Biomass reaction, no gene assigned.
- Chorismate + Ammonia => Anthranilate + H2O + Pyruvate in the cytosol. Anthranilate synthase (NH3), encoded by k141_21_46 and k141_21_47.
- 2 H+ + Pyruvate + Thiamine diphosphate => 2-(alpha-Hydroxyethyl)thiamine diphosphate + CO2 in the cytosol. Pyruvate acetaldehydetransferase (decarboxylating), encoded by k141_168_4 and k141_243_49.
- 2-(alpha-Hydroxyethyl)thiamine diphosphate + 2-Oxobutanoate => (S)-2-Aceto-2-hydroxybutanoate + H+ + Thiamine diphosphate in the cytosol. 2-aceto-2-hydroxybutanoate synthase, encoded by k141_168_4 and k141_243_49.
- 2-(alpha-Hydroxyethyl)thiamine diphosphate <=> Acetaldehyde + Thiamine diphosphate in the cytosol. PDC, no gene assigned.
- 2-(alpha-Hydroxyethyl)thiamine diphosphate + Pyruvate => (S)-2-Acetolactate + H+ + Thiamine diphosphate in the cytosol. Acetolactate synthase, encoded by k141_168_4 and k141_243_49.
- 2 H+ + NADH + Ammonia + Pyruvate => L-Alanine + H2O + NAD+ in the cytosol. L-alanine dehydrogenase, encoded by k141_219_42.
- L-Aspartate + H2O + O2 => Hydrogen peroxide + H+ + Ammonia + Oxaloacetate in the cytosol. L-aspartate oxidase (deaminating; oxaloacetate), encoded by k141_227_18.
- 2 Hydrogen peroxide => 2 H2O + O2 in the periplasm. Catalase  periplasm, encoded by k141_152_11.
- ATP + Ammonia + UTP => ADP + CTP + H+ + Phosphate in the cytosol. CTP synthase (NH3), encoded by k141_129_63.
- N2-Formyl-N1-(5-phospho-D-ribosyl)glycinamide + 2 H+ + 5,6,7,8-Tetrahydrofolate => N1-(5-Phospho-D-ribosyl)glycinamide + H2O + 5,10-Methenyltetrahydrofolate in the cytosol. FGFT, encoded by k141_104_63 or k141_195_58.
- Flavodoxin (oxidized) - obsolete + H+ + NADPH => Flavodoxin (reduced) - obsolete + NADP+ in the cytosol. Flavodoxin reductase (NADPH) (EC 1.19.1.1), encoded by k141_145_31 or k141_21_31.
- D-Galactose <=> Alpha D galactose in the cytosol. Aldose 1 epimerase, encoded by k141_150_14.
- Alpha D galactose + ATP => ADP + Alpha-D-Galactose 1-phosphate + H+ in the cytosol. Galactokinase, encoded by k141_150_12.
- ATP + L-Glutamate + Ammonia => ADP + L-Glutamine + Phosphate in the cytosol. Glutamine synthetase, encoded by k141_129_7 or k141_89_292.
- ATP + L-Glutamate + TRNA (Glu) => AMP + L-Glutamyl-tRNA(Glu) + Diphosphate in the cytosol. Glutamyl tRNA synthetase, encoded by k141_128_15.
- L-Histidinol + NAD+ => 2 H+ + L-Histidinal + NADH in the cytosol. Histidinol dehydrogenase, encoded by k141_158_107.
- H2O + L-Histidinal + NAD+ => H+ + L-Histidine + NADH in the cytosol. Histidinal dehydrogenase, encoded by k141_158_107.
- H2O + 4 Porphobilinogen => 4 H+ + Hydroxymethylbilane + 4 Ammonia in the cytosol. Hydroxymethylbilane synthase, no gene assigned.
- 2-C-methyl-D-erythritol 2,4-cyclodiphosphate + 2 Reduced ferredoxin + H+ => 2 Oxidized ferredoxin + 1-hydroxy-2-methyl-2-(E)-butenyl 4-diphosphate + H2O in the cytosol. 2C-methyl-D-erythritol 2,4 cyclodiphosphate dehydratase (FRDX), encoded by k141_54_2.
- Hydrogen peroxide + H+ + NADH => 2 H2O + NAD+ in the cytosol. NADH peroxidase (EC 1.11.1.1), encoded by k141_228_7 or (k141_216_70 and k141_216_71).
- H+ + NADH + O2 => Hydrogen peroxide + NAD+ in the cytosol. NADH oxidase (EC 1.6.3.1, 1.6.3.3), encoded by k141_228_7.
- H+ + O-Succinylbenzoyl-CoA => 1,4-Dihydroxy-2-naphthoyl-CoA + H2O in the cytosol. Naphthoate synthase a, encoded by k141_176_13.
- 1,4-Dihydroxy-2-naphthoyl-CoA + H2O => CoA + 1,4-Dihydroxy-2-naphthoate + H+ in the cytosol. Naphthoate synthase b, no gene assigned.
- NAD+ + O-Phospho-4-hydroxy-L-threonine => 2-Amino-3-oxo-4-phosphonooxybutyrate + H+ + NADH in the cytosol. Pyrodoxine-5-phosphate synthase a, encoded by k141_190_97.
- 2-Amino-3-oxo-4-phosphonooxybutyrate + H+ => 3-Amino-2-oxopropyl phosphate + CO2 in the cytosol. Pyrodoxine-5-phosphate synthase b, no gene assigned.
- 3-Amino-2-oxopropyl phosphate + 1-deoxy-D-xylulose 5-phosphate <=> 2 H2O + H+ + Pyridoxine 5'-phosphate + Phosphate in the cytosol. Pyrodoxine-5-phosphate synthase c, encoded by k141_92_58.
- Farnesyl diphosphate + 4 Isopentenyl diphosphate => All-trans-Heptaprenyl diphosphate + 4 Diphosphate in the cytosol. Prenyl transferase, encoded by k141_13_6.
- C'-(3-Indolyl)-glycerol 3-phosphate => Glyceraldehyde 3-phosphate + Indole in the cytosol. Tryptophan synthase, encoded by k141_21_42 and k141_21_48.
- Indole + L-Serine <=> H2O + L-Tryptophan in the cytosol. Tryptophan synthase, encoded by k141_21_42 and k141_21_48.
- Indolepyruvate + L-Phenylalanine <=> Phenylpyruvate + L-Tryptophan in the cytosol. Aromatic amino acid aminotransferase phenylalanine, encoded by k141_82_11.
- 4-Methyl-2-oxopentanoate + L-Phenylalanine <=> L-Leucine + Phenylpyruvate in the cytosol. Aromatic amino acid aminotransferase phenylalanine, encoded by k141_82_11.
- 4-Methyl-2-oxopentanoate + L-Tryptophan <=> Indolepyruvate + L-Leucine in the cytosol. Aromatic amino acid aminotransferase tryptophan, encoded by k141_82_11.
- (S)-3-Methyl-2-oxopentanoate + L-Tryptophan <=> L-Isoleucine + Indolepyruvate in the cytosol. Aromatic amino acid aminotransferase tryptophan, encoded by k141_82_11.
- (S)-3-Methyl-2-oxopentanoate + L-Phenylalanine <=> L-Isoleucine + Phenylpyruvate in the cytosol. Aromatic amino acid aminotransferase phenylalanine, encoded by k141_82_11.
- (S)-3-Methyl-2-oxopentanoate + L-Tyrosine <=> 3-(4-Hydroxyphenyl)pyruvate + L-Isoleucine in the cytosol. Aromatic amino acid aminotransferase tyrosine, encoded by k141_82_11.
- 4-Methyl-2-oxopentanoate + L-Tyrosine <=> 3-(4-Hydroxyphenyl)pyruvate + L-Leucine in the cytosol. Aromatic amino acid aminotransferase tyrosine, encoded by k141_82_11.
- Phenylpyruvate + L-Tyrosine <=> 3-(4-Hydroxyphenyl)pyruvate + L-Phenylalanine in the cytosol. Aromatic amino acid aminotransferase tyrosine, encoded by k141_82_11.
- Indolepyruvate + L-Tyrosine <=> 3-(4-Hydroxyphenyl)pyruvate + L-Tryptophan in the cytosol. Aromatic amino acid aminotransferase tyrosine, encoded by k141_82_11.
- Glyoxylate + 2 H+ + NADH + Ammonia => Glycine + H2O + NAD+ in the cytosol. Glycine oxidoreductase (NADH), encoded by k141_219_42.
- Glycine + H2O + O2 => Glyoxylate + Hydrogen peroxide + H+ + Ammonia in the cytosol. Glycine oxidase, encoded by k141_104_7.

Genes: k141_62_116, k141_168_4, k141_243_49, k141_149_48, k141_208_76, k141_104_6, k141_219_42, k141_21_46, k141_21_47, k141_227_18, k141_152_11, k141_129_63, k141_104_63, k141_195_58, k141_145_31, k141_21_31, k141_150_12, k141_150_14, k141_129_7, k141_89_292, k141_128_15, k141_104_7, k141_158_107, k141_54_2, k141_228_7, k141_216_70, k141_216_71, k141_176_13, k141_190_97, k141_92_58, k141_13_6, k141_21_42, k141_21_48, k141_82_11